reduced_model_S5 (LewisLabUCSD/iCHO3K): STEROID METABOLISM
Organism: an organism or community that the file does not name
32 reactions and 35 genes.

1. 3Alpha, 7Alpha, 12Alpha-Trihydroxy-5Beta-Cholest-24-Enoyl Coenzyme A Hydratase (HMR_1644)
   h2o + 3alpha,7alpha,12alpha-trihydroxy-5beta-cholest-24-enoyl coenzyme a => (24r,25r)-3alpha,7alpha,12alpha,24-tetrahydroxy-5beta-cholestan-26-oyl coenzyme a  (mitochondrion)
   Genes: Hsd17b4

2. 3-Hydroxyacyl Coenzyme A Dehydrogenase (HMR_1651)
   NAD+ + (24r,25r)-3alpha,7alpha,12alpha,24-tetrahydroxy-5beta-cholestan-26-oyl coenzyme a <=> H+ + NADH + 3a,7a,12a-trihydroxy-5b-24-oxocholestanoyl coenzyme a  (mitochondrion)
   Genes: Hsd17b10 or Hadha or Hadh

3. 3Beta-Hydroxy-Delta5-Steroid Dehydrogenase (HMR_1979)
   NAD+ + pregnenolone => H+ + NADH + pregn-5-ene-3,20-dione  (cytosol)
   Genes: LOC100770922

4. Steroid Delta-Isomerase (HMR_1980)
   pregn-5-ene-3,20-dione => prgstrn c  (cytosol)
   Genes: LOC100767530

5. Steroid 17Alpha-Monooxygenase (HMR_1981)
   H+ + o2 + NADPH + prgstrn c => h2o + NADP+ + 17alpha-hydroxyprogesterone  (cytosol)
   Genes: LOC100758683

6. Steroid 21-Monooxygenase (HMR_1988)
   H+ + o2 + NADPH + 17alpha-hydroxyprogesterone => h2o + NADP+ + 11-deoxycortisol  (cytosol)
   Genes: LOC100767691

7. RE1096 (RE1096C)
   o2 + NADPH + 17alpha-hydroxyprogesterone => h2o + acetate + NADP+ + androst-4-ene-3,17-dione  (cytosol)

8. RE2766 (RE2766C), EC 1.1.1.64
   H+ + NADPH + androst-4-ene-3,17-dione <=> NADP+ + tststerone c  (cytosol)
   Genes: Hsd17b10 or Hsd17b3

9. Steroid 21-Monooxygenase (HMR_2007)
   H+ + o2 + NADPH + prgstrn c => h2o + NADP+ + 11-deoxycorticosterone  (cytosol)
   Genes: LOC100767691

10. testicular 17-beta-hydroxysteroid dehydrogenase (HSD17B1), EC 1.1.1.51, 1.1.1.62
   H+ + NADPH + estrone cytosol <=> NADP+ + estradiol c  (cytosol)
   Genes: Hsd17b1 or Hsd17b8

11. 17-beta-hydroxysteroid dehydrogenase (HSD17B2r), EC 1.1.1.51
   H+ + NADH + androst-4-ene-3,17-dione => NAD+ + tststerone c  (endoplasmic reticulum)
   Genes: Hsd17b2 or Hsd17b12

12. 3-oxo-5-alpha-steroid 4-dehydrogenase (SR5ARr), EC 1.3.1.3
   H+ + NADPH + tststerone c => NADP+ + 17beta-hydroxy-5alpha-androstan-3-one  (endoplasmic reticulum)
   Genes: Srd5a1 or Srd5a2

13. UDP-glucuronosyltransferase 1-10 precursor, microsomal (UGT1A9r)
   udp-d-glucuronate + 17beta-hydroxy-5alpha-androstan-3-one => udp c9h11n2o12p2 + 5alpha-dihydrotestosterone glucuronide  (endoplasmic reticulum)
   Genes: LOC100751325 or LOC100763430 or LOC100750340 or LOC100762380

14. UDP-glucuronosyltransferase 1-10 precursor, microsomal (UGT1A4r), EC 2.4.1.17
   udp-d-glucuronate + tststerone c => udp c9h11n2o12p2 + testosterone 3-glucosiduronic acid  (endoplasmic reticulum)
   Genes: LOC100755423 or LOC100762380 or LOC100750340 or LOC100763538

15. Cytochrome P450 11A1, mitochondrial [Precursor] (P45011A1m)
   H+ + 2 o2 + NADPH + chsterol c => 2 h2o + NADP+ + 4-methylpentanal + pregnenolone  (mitochondrion)
   Genes: LOC100752606 and Fdxr and Fdx1

16. Steroid 11-beta-hydroxylase (P45011B11m)
   H+ + o2 + NADPH + 11-deoxycorticosterone => h2o + NADP+ + corticosterone  (mitochondrion)
   Genes: (LOC100768882 or LOC107977023 or LOC100771648) and Fdxr

17. Corticosterone 18-Monooxygenase (HMR_2010)
   H+ + o2 + NADPH + corticosterone => h2o + NADP+ + 18-hydroxycorticosterone  (mitochondrion)
   Genes: LOC100768882 or Fdxr or LOC107977023 or LOC100771648

18. Corticosterone 18-Monooxygenase (HMR_2011)
   H+ + o2 + NADPH + 18-hydroxycorticosterone => 2 h2o + NADP+ + aldstrn c  (mitochondrion)
   Genes: LOC100768882 or Fdxr or LOC107977023 or LOC100771648

19. Steroid 11-beta-hydroxylase (P45011B21m)
   H+ + 2 o2 + NADPH + 11-deoxycorticosterone => 2 h2o + NADP+ + aldstrn c  (mitochondrion)
   Genes: LOC100768882 or Fdxr or LOC107977023 or LOC100771648

20. aromatase (P45019A1r)
   2 o2 + NADPH + androst-4-ene-3,17-dione => 2 h2o + NADP+ + formate + estrone cytosol  (endoplasmic reticulum)
   Genes: LOC100769024

21. 17Beta-Estradiol 17-Dehydrogenase (HMR_2041)
   H+ [cytosol] + NADPH [endoplasmic reticulum] + estrone cytosol [endoplasmic reticulum] => NADP+ [endoplasmic reticulum] + estradiol c [endoplasmic reticulum]
   Genes: LOC100762147 or Hsd17b2 or Hsd17b1 or Hsd17b7 or Hsd17b12 or Hsd17b11 or Hsd17b8

22. UDP-glucuronosyltransferase 1-10 precursor, microsomal (UGT1A6r), EC 2.4.1.17
   udp-d-glucuronate + estradiol c => udp c9h11n2o12p2 + 17beta-estradiol 3-glucosiduronic acid  (endoplasmic reticulum)
   Genes: LOC100755423 or LOC100762963

23. 17-beta-hydroxysteroid dehydrogenase (HSD17B8r), EC 1.1.1.51, 1.1.1.62
   H+ + NADH + estrone cytosol => NAD+ + estradiol c  (endoplasmic reticulum)
   Genes: Hsd17b2 or Hsd17b12 or Hsd17b3

24. UDP-glucuronosyltransferase 1-10 precursor, microsomal (UGT1A1r), EC 2.4.1.17
   udp-d-glucuronate + estrone cytosol => udp c9h11n2o12p2 + estrone 3-glucosiduronic acid  (endoplasmic reticulum)
   Genes: LOC100755423

25. steroid sulfotransferase (PRGNLONESULT), EC 2.8.2.2
   3'-phosphoadenosine 5'-phosphosulfate; (2r,3s,4r,5r)-5-(6-amino-9h-purin-9-yl)-4-hydroxy-2-({[(sulfonatooxy)phosphinato]oxy}methyl)oxolan-3-yl phosphate + pregnenolone => H+ + adenosine 3',5'-bismonophosphate + pregnenolone sulfate  (cytosol)
   Genes: Sult2b1 or LOC100753375

26. RE1134 (RE1134C)
   o2 + NADPH + 17alpha-hydroxypregnenolone => h2o + acetate + NADP+ + dehydroepiandrosterone  (cytosol)
   Genes: LOC100758683

27. 3-oxo-5-alpha-steroid 4-dehydrogenase (SR5AR2r), EC 1.3.1.22
   H+ + NADPH + androst-4-ene-3,17-dione => NADP+ + 5alpha-androstane-3,17-dione  (endoplasmic reticulum)
   Genes: Srd5a1 or Srd5a2

28. 3 alpha-hydroxysteroid dehydrogenase (type 3) (HSD3A1r), EC 1.1.1.50
   H+ + NADH + 5alpha-androstane-3,17-dione <=> NAD+ + androsterone  (endoplasmic reticulum)
   Genes: LOC100762147

29. 17-beta-hydroxysteroid dehydrogenase (type 7) (HSD17B9r)
   1.5 o2 + H+ + NADPH + androsterone => 2 h2o + NADP+ + 16alpha-hydroxydehydroepiandrosterone  (endoplasmic reticulum)
   Genes: Hsd17b7

30. UDP-glucuronosyltransferase 1-10 precursor, microsomal (UGT1A3r), EC 2.4.1.17
   udp-d-glucuronate + androsterone => udp c9h11n2o12p2 + androsterone glucuronide  (endoplasmic reticulum)
   Genes: LOC100763538 or LOC100762380 or LOC100751325 or LOC100751798 or LOC100763430

31. UDP-glucuronosyltransferase 1-10 precursor, microsomal (UGT1A2r), EC 2.4.1.95
   2 udp-d-glucuronate + bilirubin cytosol => 2 udp c9h11n2o12p2 + bilirubin beta-diglucuronide  (endoplasmic reticulum)
   Genes: LOC100755423

32. UDP-glucuronosyltransferase 1-10 precursor, microsomal (UGT1A8r), EC 2.4.1.17
   udp-d-glucuronate + estriol c => udp c9h11n2o12p2 + 16-glucuronide-estriol  (endoplasmic reticulum)
   Genes: LOC100763538